Drug metabolism - other enzymes in Toxoplasma gondii ME49
Subsystem of model_Tgondii (BioSystemsUM/merlinv4_paper), a genome-scale metabolic model of Toxoplasma gondii ME49. It holds 14 reactions and 17 genes.

- 5-Fluorouridine + ATP ⇌ ADP + 5-Fluorouridine monophosphate in the inside. 5-Fluorouridine + ATP <=> 5-Fluorouridine monophosphate + ADP (EC 2.7.1.48), encoded by TGME49_316700.
- 5-Phospho-alpha-D-ribose 1-diphosphate + 5-FU ⇌ Diphosphate + 5-Fluorouridine monophosphate in the inside. 5-FU + 5-Phospho-alpha-D-ribose 1-diphosphate <=> 5-Fluorouridine monophosphate + Diphosphate (EC 2.4.2.10), encoded by TGME49_233710 or TGME49_259660.
- ATP + 5-Fluorouridine monophosphate ⇌ 5-Fluorouridine diphosphate + ADP in the inside. ATP + 5-Fluorouridine monophosphate <=> ADP + 5-Fluorouridine diphosphate (EC 2.7.4.14), encoded by TGME49_269035 or TGME49_257740.
- H2O + 5-Fluorodeoxyuridine diphosphate + Thioredoxin disulfide ⇌ 5-Fluorouridine diphosphate + Thioredoxin in the inside. 5-Fluorodeoxyuridine diphosphate + Thioredoxin disulfide + H2O <=> 5-Fluorouridine diphosphate + Thioredoxin (EC 1.17.4.1), encoded by TGME49_294640 or TGME49_294610 or TGME49_207060.
- 5-Fluorouridine diphosphate + ATP ⇌ ADP + 5-Fluorouridine triphosphate in the inside. ATP + 5-Fluorouridine diphosphate <=> ADP + 5-Fluorouridine triphosphate (EC 2.7.4.6), encoded by TGME49_257740 or TGME49_230460 or TGME49_269035 or TGME49_202210 or TGME49_295350 or TGME49_307603.
- 5-Phospho-alpha-D-ribose 1-diphosphate + Thioguanine ⇌ Diphosphate + 6-Thioguanosine monophosphate in the inside. Thioguanine + 5-Phospho-alpha-D-ribose 1-diphosphate <=> 6-Thioguanosine monophosphate + Diphosphate (EC 2.4.2.8), encoded by HXGPRT.
- H2O + 6-Thioxanthine 5'-monophosphate + ATP + L-Glutamine ⇌ Diphosphate + L-Glutamate + 6-Thioguanosine monophosphate + AMP in the inside. 6-Thioxanthine 5'-monophosphate + ATP + L-Glutamine + H2O <=> 6-Thioguanosine monophosphate + AMP + Diphosphate + L-Glutamate (EC 6.3.5.2), encoded by TGME49_230450.
- 5-Phospho-alpha-D-ribose 1-diphosphate + 6-Methylmercaptopurine ⇌ Diphosphate + 6-Methylthiopurine 5'-monophosphate ribonucleotide in the inside. 6-Methylmercaptopurine + 5-Phospho-alpha-D-ribose 1-diphosphate <=> 6-Methylthiopurine 5'-monophosphate ribonucleotide + Diphosphate (EC 2.4.2.8), encoded by HXGPRT.
- 5-Phospho-alpha-D-ribose 1-diphosphate + 6-Mercaptopurine ⇌ Diphosphate + 6-Thioinosine-5'-monophosphate in the inside. 6-Mercaptopurine + 5-Phospho-alpha-D-ribose 1-diphosphate <=> 6-Thioinosine-5'-monophosphate + Diphosphate (EC 2.4.2.8), encoded by HXGPRT.
- H2O + 6-Thioinosine-5'-monophosphate + NAD+ ⇌ 6-Thioxanthine 5'-monophosphate + H+ + NADH in the inside. 6-Thioinosine-5'-monophosphate + NAD+ + H2O <=> 6-Thioxanthine 5'-monophosphate + NADH + H+ (EC 1.1.1.205), encoded by IMPDH.
- H2O + 5'-Deoxy-5-fluorocytidine ⇌ Ammonia + 5'-Deoxy-5-fluorouridine in the inside. 5'-Deoxy-5-fluorocytidine + H2O <=> 5'-Deoxy-5-fluorouridine + Ammonia (EC 3.5.4.5), encoded by TGME49_239630.
- ATP + 5-Fluorodeoxyuridine monophosphate ⇌ 5-Fluorodeoxyuridine diphosphate + ADP in the inside. ATP + 5-Fluorodeoxyuridine monophosphate <=> ADP + 5-Fluorodeoxyuridine diphosphate (EC 2.7.4.14), encoded by TGME49_269035 or TGME49_257740.
- 5-Fluorodeoxyuridine diphosphate + ATP ⇌ ADP + 5-Fluorodeoxyuridine triphosphate in the inside. ATP + 5-Fluorodeoxyuridine diphosphate <=> ADP + 5-Fluorodeoxyuridine triphosphate (EC 2.7.4.6), encoded by TGME49_202210 or TGME49_269035 or TGME49_307603 or TGME49_257740 or TGME49_295350 or TGME49_230460.
- H2O + 5-Fluorodeoxyuridine triphosphate ⇌ Diphosphate + 5-Fluorodeoxyuridine monophosphate in the inside. 5-Fluorodeoxyuridine triphosphate + H2O <=> 5-Fluorodeoxyuridine monophosphate + Diphosphate (EC 3.6.1.23), encoded by TGME49_233140.